Roseibacterium-elongatum (paromita98/RECONSTRUCTION-OF-GENOME-SCALE-METABOLIC-MODEL): starch degradation I
Organism: Roseicyclus elongatus
13 reactions and 4 genes.

- H2O + Sucrose -> D-Glucose + D-Fructose in the cytosol. sucrose glucohydrolase (EC 3.2.1.20), encoded by NZ_CP004372_1_2685400_2683952 or NZ_CP004372_1_2879060_2880931 or NZ_CP004372_1_2940575_2938971. KEGG R00801, R06087; MetaNetX MNXR104638.
- H2O + Amylotriose -> D-Glucose + Maltose in the cytosol. Maltodextrin glucosidase (maltotriose) (EC 3.2.1.20), encoded by NZ_CP004372_1_2685400_2683952 or NZ_CP004372_1_2940575_2938971. MetaNetX MNXR101619.
- H2O + Maltose -> 2 D-Glucose in the cytosol. maltose glucohydrolase (EC 3.2.1.20), encoded by NZ_CP004372_1_2685400_2683952 or NZ_CP004372_1_2940575_2938971. KEGG R00028; MetaNetX MNXR101350.
- 5 H2O + Dextrin -> 6 D-Glucose in the cytosol. Maltodextrin glucosidase (dextrin) (EC 3.2.1.20), encoded by NZ_CP004372_1_2685400_2683952 or NZ_CP004372_1_2940575_2938971.
- H2O + alpha-Maltose -> 2 ALPHA-D-GLUCOSE in the cytosol. maltose glucohydrolase (EC 3.2.1.20), encoded by NZ_CP004372_1_2685400_2683952 or NZ_CP004372_1_2940575_2938971.
- H2O + beta-Maltose -> 2 ALPHA-D-GLUCOSE in the cytosol. maltose glucohydrolase (EC 3.2.1.20), encoded by NZ_CP004372_1_2685400_2683952 or NZ_CP004372_1_2940575_2938971.
- H2O + Sucrose -> beta-D-Glucose + D-Fructose in the cytosol. sucrose glucohydrolase (EC 3.2.1.20), encoded by NZ_CP004372_1_2685400_2683952 or NZ_CP004372_1_2940575_2938971.
- H2O + Sucrose -> D-Fructose + ALPHA-D-GLUCOSE in the cytosol. sucrose glucohydrolase (EC 3.2.1.20), encoded by NZ_CP004372_1_2685400_2683952 or NZ_CP004372_1_2940575_2938971.
- 3 H2O + Maltodextrin -> 4 D-Glucose in the cytosol. maltodextrin glucosidase (EC 3.2.1.20), encoded by NZ_CP004372_1_2685400_2683952 or NZ_CP004372_1_2940575_2938971.
- Maltotridecaose-e0 + 6 H2O -> D-Glucose + 6 Maltose in the extracellular space. alpha or beta glcosidase (acting on maltotridecaose) (EC 3.2.1.1), encoded by NZ_CP004372_1_2940599_2938992.
- 3 H2O + Maltooctaose-e0 -> 4 Maltose in the extracellular space. alpha or beta glcosidase (acting on maltooctaose) (EC 3.2.1.1), encoded by NZ_CP004372_1_2940599_2938992.
- 2 H2O + Maltohexaose-e0 -> 3 Maltose in the extracellular space. alpha or beta glcosidase (acting on maltohexose) (EC 3.2.1.1), encoded by NZ_CP004372_1_2940599_2938992.
- 5 H2O + Maltoundecaose-e0 -> D-Glucose + 5 Maltose in the extracellular space. alpha or beta glcosidase (acting on maltoundecaose) (EC 3.2.1.1), encoded by NZ_CP004372_1_2940599_2938992.